Reactions with no subsystem in Cutibacterium avidum 44067
Subsystem of EMBL GEMs Cutibacterium avidum 44067, a genome-scale metabolic model of Cutibacterium avidum 44067. It holds 7 reactions and 5 genes.

reaction | equation | compartment | EC | gene rule | PMID
KARA1i: Acetohydroxy acid isomeroreductase | (S)-2-Acetolactate + H+ + Nicotinamide adenine dinucleotide phosphate - reduced => (R)-2,3-Dihydroxy-3-methylbutanoate + Nicotinamide adenine dinucleotide phosphate | cytosol | 1.1.1.86 | WP_015582549.1 | -
NCTPPRT: Nicotinate phosphoribosyltransferase | Nicotinate D-ribonucleotide + Diphosphate <=> H+ + Nicotinate + 5-Phospho-alpha-D-ribose 1-diphosphate | cytosol | - | PALO_RS02520 [WP_015582282_1] | -
PGK_1: Phosphoglycerate kinase | 3-Phospho-D-glyceroyl phosphate + ADP <=> 3-Phospho-D-glycerate + ATP | cytosol | - | PALO_RS06845 [WP_015582958_1] | -
PGM_1: Phosphoglycerate mutase | 3-Phospho-D-glycerate <=> D-Glycerate 2-phosphate | cytosol | 5.4.2.12 | PALO_RS06745 [WP_004811734_1] | -
PPGKr | D-Glucose 6-phosphate + H2O => D-Glucose + Phosphate | cytosol | 3.1.3.9 | WP_023032001.1 | -
SCYSSL_1: SCYSSL | 2 Reduced glutathione + S-Sulfo-L-cysteine <=> L-Cysteine + Oxidized glutathione + H+ + Sulfite | cytosol | - | - | -
Growth: Biomass reaction | 0.000215957 10-Formyltetrahydrofolate + 0.497466 L-Alanine + 0.000215957 S-Adenosyl-L-methionine + 0.286451 L-Arginine + 0.233442 L-Asparagine + 0.233442 L-Aspartate + 52.4155 ATP + 0.00504062 Calcium + 0.00504062 Chloride + 0.000557809 Coenzyme A + 9.68419e-05 Co2+ + 0.129292 CTP + 0.000686609 Cu2+ + 0.0886878 L-Cysteine + 0.0253397 DATP + 0.0261638 DCTP + 0.0261638 DGTP + 0.0253397 DTTP + 0.000215957 Flavin adenine dinucleotide oxidized + 0.00650293 Fe2+ + 0.00756142 Fe3+ + 0.254849 L-Glutamine + 0.254849 L-Glutamate + 0.59329 Glycine + 0.208303 GTP + 47.0666 H2O + 0.0917461 L-Histidine + 0.281354 L-Isoleucine + 0.189029 Potassium + 0.436303 L-Leucine + 0.332324 L-Lysine + 0.148832 L-Methionine + 0.00840103 Magnesium + 0.000215957 5,10-Methylenetetrahydrofolate + 0.000669178 Mn2+ + 9.68419e-05 Menaquinol 8 + 0.00177318 Nicotinamide adenine dinucleotide + 0.000432883 Nicotinamide adenine dinucleotide phosphate + 0.179414 L-Phenylalanine + 0.214074 L-Proline + 0.000215957 Pyridoxal 5'-phosphate + 0.000215957 Riboflavin + 0.208977 L-Serine + 0.004201 Sulfate + 0.000215957 5,6,7,8-Tetrahydrofolate + 0.000215957 Thiamine diphosphate + 0.245675 L-Threonine + 0.0550478 L-Tryptophan + 0.133541 L-Tyrosine + 0.0968419 Undecaprenyl-diphospho-N-acetylmuramoyl-(N-acetylglucosamine)-L-ala-D-glu-meso-2,6-diaminopimeloyl-D-ala-D-ala + 0.139553 UTP + 0.409798 L-Valine + 0.000330231 Zinc => 52.2462 ADP + 52.2462 H+ + 52.242 Phosphate + 0.749462 Diphosphate | cytosol | - | - | -